A KEGG organism pathway
Organism: Streptomyces noursei ATCC 11455 (Prokaryotes > Bacteria > Actinomycetota > Streptomyces)
Genes are placed on KEGG's reference pathway by orthology. The organism may not use every step.

[Reaction sequence 1]
1. UDP => dUDP. dUDP + Thioredoxin disulfide + H2O <=> Thioredoxin + UDP (R02018, EC 1.17.4.1). Catalysed by ribonucleoside-diphosphate reductase alpha chain: nrdJ (SNOUR_12760), SNOUR_15350; ribonucleoside-diphosphate reductase beta chain: SNOUR_15355.
2. dUDP <=> dUTP. ATP + dUDP <=> ADP + dUTP (R02331, EC 2.7.4.6). Catalysed by nucleoside-diphosphate kinase: ndk (SNOUR_27285).
3. dUTP => dUMP. dUTP + H2O <=> dUMP + Diphosphate (R02100, EC 3.6.1.23). Catalysed by dUTP diphosphatase: dut (SNOUR_12340).
4. dUMP => dTMP. dUMP + 5,10-Methylenetetrahydrofolate <=> Dihydrofolate + dTMP (R02101, EC 2.1.1.45). Catalysed by thymidylate synthase: SNOUR_07975, thyA (SNOUR_39305). Alternatively: 5,10-Methylenetetrahydrofolate + dUMP + NADPH + H+ <=> Tetrahydrofolate + dTMP + NADP+ (R06613, EC 2.1.1.148). Catalysed by thymidylate synthase (FAD): thyX (SNOUR_13085).
5. dTMP => dTDP. ATP + dTMP <=> ADP + dTDP (R02094, EC 2.7.4.9). Catalysed by dTMP kinase: SNOUR_19455.
6. dTDP <=> dTTP. ATP + dTDP <=> ADP + dTTP (R02093, EC 2.7.4.6). Catalysed by nucleoside-diphosphate kinase: ndk.

[Reaction sequence 2]
1. UMP <=> UDP. ATP + UMP <=> ADP + UDP (R00158, EC 2.7.4.22). Catalysed by uridylate kinase: pyrH (SNOUR_13545).
2. UDP <=> UTP. ATP + UDP <=> ADP + UTP (R00156, EC 2.7.4.6). Catalysed by nucleoside-diphosphate kinase: ndk.
3. UTP => CTP. ATP + UTP + Ammonia <=> ADP + Orthophosphate + CTP (R00571, EC 6.3.4.2). Catalysed by CTP synthase: pyrG (SNOUR_31430). Alternatively: ATP + UTP + L-Glutamine + H2O <=> ADP + Orthophosphate + CTP + L-Glutamate (R00573, EC 6.3.4.2). Catalysed by CTP synthase: pyrG.
4. CTP <=> CDP. ATP + CDP <=> ADP + CTP (R00570, EC 2.7.4.6). Catalysed by nucleoside-diphosphate kinase: ndk.

[Reaction sequence 3]
1. ADP => dADP. dADP + Thioredoxin disulfide + H2O <=> Thioredoxin + ADP (R02017, EC 1.17.4.1). Catalysed by ribonucleoside-diphosphate reductase alpha chain: nrdJ, SNOUR_15350; ribonucleoside-diphosphate reductase beta chain: SNOUR_15355.
2. dADP => dATP. ATP + dADP <=> ADP + dATP (R01137, EC 2.7.4.6). Catalysed by nucleoside-diphosphate kinase: ndk.
3. New starting compound: GDP => dGDP. dGDP + Thioredoxin disulfide + H2O <=> GDP + Thioredoxin (R02019, EC 1.17.4.1). Catalysed by ribonucleoside-diphosphate reductase alpha chain: nrdJ, SNOUR_15350; ribonucleoside-diphosphate reductase beta chain: SNOUR_15355.
4. dGDP => dGTP. ATP + dGDP <=> ADP + dGTP (R01857, EC 2.7.4.6). Catalysed by nucleoside-diphosphate kinase: ndk.
5. New starting compound: CDP => dCDP. dCDP + Thioredoxin disulfide + H2O <=> Thioredoxin + CDP (R02024, EC 1.17.4.1). Catalysed by ribonucleoside-diphosphate reductase alpha chain: nrdJ, SNOUR_15350; ribonucleoside-diphosphate reductase beta chain: SNOUR_15355.
6. dCDP <=> dCTP. ATP + dCDP <=> ADP + dCTP (R02326, EC 2.7.4.6). Catalysed by nucleoside-diphosphate kinase: ndk.
7. New starting compound: UDP => dUDP. Reaction R02018 (nrdJ, SNOUR_15350, SNOUR_15355), as in step 1 of reaction sequence 1.
8. dUDP <=> dUTP. Reaction R02331 (ndk), as in step 2 of reaction sequence 1.

[Reaction sequence 4]
1. L-Glutamine => Carbamoyl phosphate. 2 ATP + L-Glutamine + HCO3- + H2O <=> 2 ADP + Orthophosphate + L-Glutamate + Carbamoyl phosphate (R00575, EC 6.3.5.5). Catalysed by carbamoyl-phosphate synthase large subunit: SNOUR_07230, SNOUR_33050; carbamoyl-phosphate synthase small subunit: SNOUR_07225, SNOUR_33045.
2. Carbamoyl phosphate => N-Carbamoyl-L-aspartate. Carbamoyl phosphate + L-Aspartate <=> Orthophosphate + N-Carbamoyl-L-aspartate (R01397, EC 2.1.3.2). Catalysed by aspartate carbamoyltransferase catalytic subunit: pyrB (SNOUR_33030).
3. N-Carbamoyl-L-aspartate <=> (S)-Dihydroorotate. (S)-Dihydroorotate + H2O <=> N-Carbamoyl-L-aspartate (R01993, EC 3.5.2.3). Catalysed by dihydroorotase: pyrC (SNOUR_33035).
4. (S)-Dihydroorotate <=> Orotate. (S)-Dihydroorotate + Quinone <=> Orotate + Hydroquinone (R01868, EC 1.3.5.2). Catalysed by dihydroorotate dehydrogenase: pyrD (SNOUR_33055).
5. Orotate + 5-Phospho-alpha-D-ribose 1-diphosphate <=> Orotidine 5'-phosphate. Orotidine 5'-phosphate + Diphosphate <=> Orotate + 5-Phospho-alpha-D-ribose 1-diphosphate (R01870, EC 2.4.2.10). Catalysed by orotate phosphoribosyltransferase: pyrE (SNOUR_22105).
6. Orotidine 5'-phosphate => UMP. Orotidine 5'-phosphate <=> UMP + CO2 (R00965, EC 4.1.1.23). Catalysed by orotidine-5'-phosphate decarboxylase: pyrF (SNOUR_33060).

[Reaction sequence 5 (genes listed for only part of it)]
1. Uracil <=> 5,6-Dihydrouracil. Reaction R00978 or R00977. No gene is listed for this step.
2. 5,6-Dihydrouracil <=> 3-Ureidopropionate. 5,6-Dihydrouracil + H2O <=> 3-Ureidopropionate (R02269, EC 3.5.2.2). Catalysed by dihydropyrimidinase: hyuA (SNOUR_10845).
3. 3-Ureidopropionate => beta-Alanine. 3-Ureidopropionate + H2O <=> beta-Alanine + CO2 + Ammonia (R00905, EC 3.5.1.6). Catalysed by beta-ureidopropionase: SNOUR_10865; beta-ureidopropionase / N-carbamoyl-L-amino-acid hydrolase: SNOUR_25035.
4. New starting compound: Thymine <=> (R)-5,6-Dihydrothymine. Reaction R01415 or R11026. No gene is listed for this step.
5. (R)-5,6-Dihydrothymine <=> (R)-3-Ureidoisobutyrate. (R)-5,6-Dihydrothymine + H2O <=> (R)-3-Ureidoisobutyrate (R03055, EC 3.5.2.2). Catalysed by dihydropyrimidinase: hyuA.
6. (R)-3-Ureidoisobutyrate => (R)-3-Amino-2-methylpropanoate. (R)-3-Ureidoisobutyrate + H2O <=> (R)-3-Amino-2-methylpropanoate + CO2 + Ammonia (R04666, EC 3.5.1.6). Catalysed by beta-ureidopropionase: SNOUR_10865; beta-ureidopropionase / N-carbamoyl-L-amino-acid hydrolase: SNOUR_25035.

[Further reactions]
* 3-Oxopropanoate => 3-Hydroxypropanoate. 3-Hydroxypropanoate + NADP+ <=> 3-Oxopropanoate + NADPH + H+ (R09289, EC 1.1.1.-). Catalysed by 3-hydroxypropanoate dehydrogenase: SNOUR_16085.
* Uracil => UMP. UMP + Diphosphate <=> Uracil + 5-Phospho-alpha-D-ribose 1-diphosphate (R00966, EC 2.4.2.9). Catalysed by uracil phosphoribosyltransferase: upp (SNOUR_20060); pyrimidine operon attenuation protein / uracil phosphoribosyltransferase: pyrR (SNOUR_33025).
* UMP => Uridine. UMP + H2O <=> Uridine + Orthophosphate (R00963, EC 3.1.3.5). Catalysed by 5'-nucleotidase: SNOUR_18300, SNOUR_32615; 5'-nucleotidase: nagD (SNOUR_26175).
* Uridine => UMP. ATP + Uridine <=> ADP + UMP (R00964, EC 2.7.1.48). Catalysed by uridine kinase: SNOUR_16725.
* Uridine => UMP. UTP + Uridine <=> UDP + UMP (R00967). Catalysed by uridine kinase: SNOUR_16725.
* Uridine => UMP. GTP + Uridine <=> GDP + UMP (R00968, EC 2.7.1.48). Catalysed by uridine kinase: SNOUR_16725.
* Uridine => UMP. ITP + Uridine <=> IDP + UMP (R00970). Catalysed by uridine kinase: SNOUR_16725.
* Uridine => Uracil. Uridine + H2O <=> Uracil + D-Ribose (R01080, EC 3.2.2.3). Catalysed by inosine/uridine nucleosidase: SNOUR_06775.
* Uridine => UMP. dGTP + Uridine <=> dGDP + UMP (R01880). Catalysed by uridine kinase: SNOUR_16725.
* Uridine => UMP. dTTP + Uridine <=> dTDP + UMP (R02097). Catalysed by uridine kinase: SNOUR_16725.
* Uridine => UMP. dCTP + Uridine <=> dCDP + UMP (R02327). Catalysed by uridine kinase: SNOUR_16725.
* Uridine => UMP. dUTP + Uridine <=> dUDP + UMP (R02332). Catalysed by uridine kinase: SNOUR_16725.
* dUMP => dUDP. ATP + dUMP <=> ADP + dUDP (R02098, EC 2.7.4.9). Catalysed by dTMP kinase: SNOUR_19455.
* dUMP => Deoxyuridine. dUMP + H2O <=> Deoxyuridine + Orthophosphate (R02102, EC 3.1.3.5). Catalysed by 5'-nucleotidase: SNOUR_18300, SNOUR_32615; 5'-nucleotidase: nagD.
* Deoxyuridine => dUMP. ATP + Deoxyuridine <=> ADP + dUMP (R02099, EC 2.7.1.21). Catalysed by thymidine kinase: tdk (SNOUR_12420).
* Deoxyuridine <=> Uracil. Deoxyuridine + Orthophosphate <=> Uracil + 2-Deoxy-D-ribose 1-phosphate (R02484, EC 2.4.2.4). Catalysed by thymidine phosphorylase: deoA (SNOUR_16810).
* dTMP => Thymidine. dTMP + H2O <=> Thymidine + Orthophosphate (R01569, EC 3.1.3.5). Catalysed by 5'-nucleotidase: SNOUR_18300, SNOUR_32615; 5'-nucleotidase: nagD.
* Thymidine => dTMP. ATP + Thymidine <=> ADP + dTMP (R01567, EC 2.7.1.21). Catalysed by thymidine kinase: tdk.
* Thymidine <=> Thymine + 2-Deoxy-D-ribose 1-phosphate. Thymidine + Orthophosphate <=> Thymine + 2-Deoxy-D-ribose 1-phosphate (R01570, EC 2.4.2.4). Catalysed by thymidine phosphorylase: deoA.
* dTTP => dTMP. dTTP + H2O <=> dTMP + Diphosphate (R11323, EC 3.6.1.-). Catalysed by nucleoside triphosphate pyrophosphatase: SNOUR_16645.
* UTP => UMP. UTP + H2O <=> UMP + Diphosphate (R00662, EC 3.6.1.-). Catalysed by nucleoside triphosphate pyrophosphatase: SNOUR_16645.
* CTP => CMP. CTP + H2O <=> CMP + Diphosphate (R00515, EC 3.6.1.-). Catalysed by nucleoside triphosphate pyrophosphatase: SNOUR_16645.
* Cytosine => Uracil. Cytosine + H2O <=> Uracil + Ammonia (R00974, EC 3.5.4.1). Catalysed by cytosine/creatinine deaminase: SNOUR_23125; cytosine/creatinine deaminase: SNOUR_22730.
* Cytidine => CMP. ATP + Cytidine <=> ADP + CMP (R00513, EC 2.7.1.48). Catalysed by uridine kinase: SNOUR_16725.
* CMP => Cytidine. CMP + H2O <=> Cytidine + Orthophosphate (R00511, EC 3.1.3.5). Catalysed by 5'-nucleotidase: SNOUR_18300, SNOUR_32615; 5'-nucleotidase: nagD.
* Cytidine => CMP. UTP + Cytidine <=> UDP + CMP (R00516). Catalysed by uridine kinase: SNOUR_16725.
* CMP <=> CDP. ATP + CMP <=> ADP + CDP (R00512, EC 2.7.4.25). Catalysed by CMP/dCMP kinase: cmk (SNOUR_31500).
* dCMP => Deoxycytidine. dCMP + H2O <=> Deoxycytidine + Orthophosphate (R01664, EC 3.1.3.5). Catalysed by 5'-nucleotidase: SNOUR_18300, SNOUR_32615; 5'-nucleotidase: nagD.
* dCMP <=> dCDP. ATP + dCMP <=> ADP + dCDP (R01665, EC 2.7.4.25). Catalysed by CMP/dCMP kinase: cmk.
* 2'-Deoxy-5-hydroxymethylcytidine-5'-diphosphate => 2'-Deoxy-5-hydroxymethylcytidine-5'-triphosphate. 2'-Deoxy-5-hydroxymethylcytidine-5'-diphosphate + ATP <=> 2'-Deoxy-5-hydroxymethylcytidine-5'-triphosphate + ADP (R00139, EC 2.7.4.6). Catalysed by nucleoside-diphosphate kinase: ndk.
* Deoxycytidine => Deoxyuridine. Deoxycytidine + H2O <=> Deoxyuridine + Ammonia (R02485, EC 3.5.4.5). Catalysed by cytidine deaminase: SNOUR_16815.
* dCTP => dUTP. dCTP + H2O <=> dUTP + Ammonia (R02325, EC 3.5.4.13). Catalysed by dCTP deaminase: dcd (SNOUR_22000).
* Cytidine => CMP. GTP + Cytidine <=> GDP + CMP (R00517, EC 2.7.1.48). Catalysed by uridine kinase: SNOUR_16725.
* Cytidine => CMP. dATP + Cytidine <=> dADP + CMP (R01548). Catalysed by uridine kinase: SNOUR_16725.
* Cytidine => Uridine. Cytidine + H2O <=> Uridine + Ammonia (R01878, EC 3.5.4.5). Catalysed by cytidine deaminase: SNOUR_16815.
* Cytidine => CMP. dGTP + Cytidine <=> dGDP + CMP (R02091). Catalysed by uridine kinase: SNOUR_16725.
* Cytidine => CMP. dCTP + Cytidine <=> dCDP + CMP (R02371). Catalysed by uridine kinase: SNOUR_16725.
* Cytidine => CMP. dUTP + Cytidine <=> dUDP + CMP (R02372). Catalysed by uridine kinase: SNOUR_16725.
* 5-Methylcytosine => Thymine. 5-Methylcytosine + H2O <=> Thymine + Ammonia (R01411, EC 3.5.4.1). Catalysed by cytosine/creatinine deaminase: SNOUR_23125; cytosine/creatinine deaminase: SNOUR_22730.
* 2',3'-Cyclic UMP => 3'-UMP. 2',3'-Cyclic UMP + H2O <=> 3'-UMP (R03538, EC 3.1.4.16). Catalysed by 2',3'-cyclic-nucleotide 2'-phosphodiesterase / 3'-nucleotidase: SNOUR_30325.
* 3'-UMP => Uridine. 3'-UMP + H2O <=> Uridine + Orthophosphate (R01877, EC 3.1.3.6). Catalysed by 2',3'-cyclic-nucleotide 2'-phosphodiesterase / 3'-nucleotidase: SNOUR_30325.
* 2',3'-Cyclic CMP => 3'-CMP. 2',3'-Cyclic CMP + H2O <=> 3'-CMP (R03929, EC 3.1.4.16). Catalysed by 2',3'-cyclic-nucleotide 2'-phosphodiesterase / 3'-nucleotidase: SNOUR_30325.
* 3'-CMP => Cytidine. 3'-CMP + H2O <=> Cytidine + Orthophosphate (R02370, EC 3.1.3.6). Catalysed by 2',3'-cyclic-nucleotide 2'-phosphodiesterase / 3'-nucleotidase: SNOUR_30325.

[Other genes on the map]
* SNOUR_40900: dihydroorotate dehydrogenase

The pathway described above: Pyrimidine metabolism - Streptomyces noursei ATCC 11455
KEGG pathway snr00240
Class: Metabolism > Nucleotide metabolism

[Modules complete in this genome]
* Pyrimidine ribonucleotide biosynthesis, UMP => UDP/UTP,CDP/CTP (M00052)
* Deoxyribonucleotide biosynthesis, ADP/GDP/CDP/UDP => dATP/dGTP/dCTP/dUTP (M00053)
* Pyrimidine deoxyribonucleotide biosynthesis, UDP => dTTP (M00938)
